# Bacterial chemotaxis - Brucella canis HSK A52141
KEGG pathway bsk02030
Organism: Brucella canis HSK A52141 (Prokaryotes > Bacteria > Alphaproteobacteria > Brucella)
The steps and any description are KEGG's general ones. This genome's genes are matched to them by orthology.
Class: Cellular Processes > Cell motility

Interactions and regulation (reference wiring, genes placed by orthology)
- The complex of BCA52141_II1038 [fliN] + BCA52141_II1036 [fliM] + BCA52141_II1041 [fliG] acts indirectly on the complex of BCA52141_II1034 [motA] + BCA52141_II1350 [motB].
- D-Ribose activates BCA52141_I0837 [rbsB]/BCA52141_II1585 [rbsB].
- Dipeptide activates BCA52141_I2649 [dppA].

Genes
- BCA52141_I0837: periplasmic binding protein/LacI transcriptional regulator [K10439]
- BCA52141_II1585: rhizopine-binding protein [K10439]
- BCA52141_I2649: periplasmic dipeptide transport protein precursor [K12368]
- BCA52141_II1041: flagellar motor switch protein G [K02410]
- BCA52141_II1036: Flagellar motor switch protein [K02416]
- BCA52141_II1038: Flagellar motor switch FliN protein [K02417]
- BCA52141_II1034: flagellar motor protein MotA [K02556]
- BCA52141_II1350: flagellar motor protein MotB [K02557]
